One subsystem of AGORA2 Escherichia coli NCCP15657, a genome-scale metabolic model of Escherichia coli NCCP15657, version 2.01: 18 reactions and 28 genes.

reaction | equation | compartment | EC | gene rule | PMID
5-Hydroxy-L-Tryptophan Decarboxy-Lyase | 5-hydroxy-L-tryptophan + H+ → CO2 + Serotonin | cytosol | 4.1.1.28 | WP_001005579.1 or WAK_RS0106305 | -
5-Hydroxykynurenamine Decarboxy-Lyase | 5-hydroxykynurenine + H+ → 5-Hydroxykynurenamine + CO2 | cytosol | 4.1.1.28 | WAK_RS0106305 or WP_001005579.1 | -
Acetyl Coenzyme A C-Acetyltransferase | 2 Acetyl-CoA ⇌ Acetoacetyl-CoA + CoA | cytosol | 2.3.1.9 | (WP_000438727.1 or WAK_RS0100145 or WAK_RS0107980 or WAK_RS0110705 or WP_000531954.1) or (WAK_RS0110705 or WP_001154418.1 or WAK_RS0100145 or WAK_RS0113090 or WP_000656022.1 or WAK_RS0107980) | -
anthranilate synthase | chorismate + L-glutamine → anthranilate + L-glutamate + H+ + Pyruvate | cytosol | 4.1.3.27 | 1169863.3.3426_2_5.peg or 1169863.3.3427_1.peg | -
anthranilate phosphoribosyltransferase | anthranilate + 5-Phospho-alpha-D-ribose 1-diphosphate → Diphosphate + N-(5-Phospho-D-ribosyl)anthranilate | cytosol | 2.4.2.18 | 1169863.3.3426_2_5.peg | -
phosphoribosylanthranilate isomerase | N-(5-Phospho-D-ribosyl)anthranilate ⇌ 1-(2-Carboxyphenylamino)-1-deoxy-D-ribulose 5-phosphate | cytosol | 5.3.1.24 | 1169863.3.3425_9_6.peg | -
indole-3-glycerol-phosphate synthase | 1-(2-Carboxyphenylamino)-1-deoxy-D-ribulose 5-phosphate + H+ → C-(3-Indolyl)-glycerol 3-phosphate + CO2 + H2O | cytosol | 4.1.1.48 | 1169863.3.3425_9_6.peg | -
tryptophan synthase (indoleglycerol phosphate) | C-(3-Indolyl)-glycerol 3-phosphate + L-serine → Glyceraldehyde 3-phosphate + H2O + L-tryptophan | cytosol | 4.2.1.20 | 1169863.3.3423_10.peg or 1169863.3.3424_11.peg | -
(1S,2R)-1-C-(indol-3-yl)glycerol 3-phosphate | C-(3-Indolyl)-glycerol 3-phosphate ⇌ Glyceraldehyde 3-phosphate + Indole | cytosol | 4.2.1.20 | (WAK_RS0117025 and WAK_RS0117020) or WAK_RS0118455 | -
tryptophan synthase (indole) | Indole + L-serine → H2O + L-tryptophan | cytosol | 4.2.1.122, 4.2.1.20 | (WAK_RS0117020 and WAK_RS0117025) or WAK_RS0118455 | -
L-Tryptophan Decarboxy-Lyase | H+ + L-tryptophan → CO2 + Tryptamine | cytosol | 4.1.1.28 | WP_001005579.1 or WAK_RS0106305 | -
Tryptophan 2-monooxygenase | O2 + L-tryptophan → CO2 + H2O + Indole-3-acetamide | cytosol | 1.13.12.3 | - | -
Tryptophanase (L-tryptophan) irreversible | H2O + L-tryptophan → Indole + Ammonium + Pyruvate | cytosol | - | - | -
anthranilate synthase 2 | chorismate + Ammonium → anthranilate + H2O + H+ + Pyruvate | cytosol | 4.1.3.27 | (WAK_RS0117035 and WAK_RS0117040) or (WAK_RS0118285 or WP_000052205.1) | -
5-(2-Formylethyl)-4,6-dihydroxypicolinate: NADP+ Oxidoreductase | 5-(beta-Formylethyl)-4,6-dihydroxypicolinate + H2O + NADP+ ⇌ 5-(beta-Carboxyethyl)-4,6-dihydroxypicolinate + 2 H+ + NADPH | cytosol | - | WP_000799956.1 or WAK_RS0108765 or WP_001289165.1 | -
5-(2-Formylethyl)-4,6-dihydroxypicolinate: NAD+ Oxidoreductase | 5-(beta-Formylethyl)-4,6-dihydroxypicolinate + H2O + NAD+ ⇌ 5-(beta-Carboxyethyl)-4,6-dihydroxypicolinate + 2 H+ + NADH | cytosol | - | WP_001289165.1 or WAK_RS0108765 or WP_000799956.1 | -
Catalase | 2 3-hydroxyanthranilate + 4 O2 → Cinnavalininate + 2 Hydrogen peroxide + 4 H+ + 2 superoxide | cytosol | 1.11.1.6 | WAK_RS0104915 or WAK_RS0106240 | -
Picolinic Acid Decarboxylase | cis,cis-2-amino-3-(3-oxoprop-1-enyl)but-2-enedioate + H+ → 2-aminomuconate 6-semialdehyde(1-) + CO2 | cytosol | 4.1.1.45 | WP_001265681.1 | -

Genes: WP_001005579.1, WAK_RS0106305, WP_000438727.1, WAK_RS0100145, WAK_RS0107980, WAK_RS0110705, WP_000531954.1, WP_001154418.1, WAK_RS0113090, WP_000656022.1, 1169863.3.3426_2_5.peg, 1169863.3.3427_1.peg, WAK_RS0117035, WAK_RS0117040, WAK_RS0118285, WP_000052205.1, WP_000799956.1, WAK_RS0108765, WP_001289165.1, WAK_RS0104915, WAK_RS0106240, 1169863.3.3425_9_6.peg, WP_001265681.1, 1169863.3.3423_10.peg, 1169863.3.3424_11.peg, WAK_RS0117020, WAK_RS0117025, WAK_RS0118455

Subsystem: Tryptophan metabolism